Oxidative Phosphorylation in an organism or community that the file does not name
Subsystem of SRR9222076.asm1 (Gibbons-Lab/2021_microbiome_course_data), a genome-scale metabolic model of an organism or community that the file does not name. It holds 19 reactions and 20 genes.
The model file names no subsystems; reactions are grouped by the subsystem or pathway that their identifiers have in BiGG, VMH, KEGG or MetaCyc, so a group may be only a fragment of its pathway.

- ADP [cytosol] + 4 H+ [periplasm] + Phosphate [cytosol] <=> ATP [cytosol] + H2O [cytosol] + 3 H+ [cytosol]. ATP synthase (four protons for one ATP) (periplasm) (EC 3.6.3.14), encoded by k141_94_63 and k141_94_64 and k141_94_65.
- ATP [cytosol] + Calcium [extracellular space] + H2O [cytosol] => ADP [cytosol] + Calcium [cytosol] + H+ [cytosol] + Phosphate [cytosol]. Calcium transport via ABC system (EC 3.6.3.8), encoded by k141_123_11 or k141_81_12.
- D-Lactate + Ubiquinone-8 => Pyruvate + Ubiquinol-8 in the cytosol. D-lactate dehydrogenase, encoded by k141_159_36.
- L-Lactate + Ubiquinone-8 => Pyruvate + Ubiquinol-8 in the cytosol. L-Lactate dehydrogenase (ubiquinone) (EC 1.1.2.3), encoded by k141_159_89.
- 4 H+ [cytosol] + NADH [cytosol] + Ubiquinone-8 [cytosol] => 3 H+ [periplasm] + NAD+ [cytosol] + Ubiquinol-8 [cytosol]. NADH dehydrogenase (ubiquinone-8 & 3 protons) (periplasm) (EC 1.6.5.3), encoded by k141_154_72.
- 2-Demethylmenaquinone 8 [cytosol] + 4 H+ [cytosol] + NADH [cytosol] => 2-Demethylmenaquinol 8 [cytosol] + 3 H+ [periplasm] + NAD+ [cytosol]. NADH dehydrogenase (demethylmenaquinone-8 & 3 protons) (periplasm) (EC 1.6.5.3), encoded by k141_154_72.
- H+ + NADH + Ubiquinone-8 => NAD+ + Ubiquinol-8 in the cytosol. NADH dehydrogenase (ubiquinone-8 ), encoded by k141_154_72.
- 2-Demethylmenaquinone 8 + H+ + NADH => 2-Demethylmenaquinol 8 + NAD+ in the cytosol. NADH dehydrogenase (demethylmenaquinone-8 & 0 protons), encoded by k141_154_72 or (k141_154_72 and k141_154_73).
- 2 H+ [cytosol] + Nitrate [cytosol] + Ubiquinol-8 [cytosol] => H2O [cytosol] + 2 H+ [periplasm] + Nitrite [cytosol] + Ubiquinone-8 [cytosol]. Nitrate reductase (Ubiquinol-8) (periplasm), no gene assigned.
- 5 H+ + 3 NADH + Nitrite => 2 H2O + 3 NAD+ + Ammonium in the cytosol. Nitrite Reductase (NADH) (EC 1.7.1.15, 1.7.1.4), encoded by k141_45_54.
- FADH2 + Ubiquinone-8 => FAD + Ubiquinol-8 in the cytosol. Succinate dehyrdogenase, encoded by k141_81_121.
- Ubiquinone-8 + Succinate => Fumarate + Ubiquinol-8 in the cytosol. Succinate dehydrogenase (irreversible), encoded by k141_127_1 or k141_81_121.
- Ubiquinol-8 [cytosol] + Tetrathionate [periplasm] => 2 H+ [periplasm] + Ubiquinone-8 [cytosol] + 2 Thiosulfate [periplasm]. Tetrathionate Dehydrogenase ubiquinone 8  periplasm, no gene assigned.
- H+ + NADPH + Oxidized thioredoxin => NADP+ + Reduced thioredoxin in the cytosol. Thioredoxin reductase (NADPH) (EC 1.6.4.5, 1.8.1.9), encoded by k141_103_190 or k141_103_191 or k141_103_37 or k141_183_5 or (k141_103_190 and k141_103_191) or (k141_103_190 and k141_103_37).
- 2 H+ [cytosol] + Menaquinol 8 [cytosol] + 0.5 O2 [cytosol] => H2O [cytosol] + 2 H+ [periplasm] + Menaquinone 8 [cytosol]. Cytochrome oxidase bd (menaquinol-8: 2 protons) (periplasm), encoded by k141_121_53 and k141_121_54.
- L-Lactate + Menaquinone 8 => Menaquinol 8 + Pyruvate in the cytosol. L-Lactate dehydrogenase (menaquinone) (EC 1.1.2.3), encoded by k141_159_89.
- H+ + Menaquinone 8 + NADH => Menaquinol 8 + NAD+ in the cytosol. NADH dehydrogenase (menaquinone-8 & 0 protons), encoded by k141_154_72 or (k141_154_72 and k141_154_73).
- 4 H+ [cytosol] + Menaquinone 8 [cytosol] + NADH [cytosol] => 3 H+ [periplasm] + Menaquinol 8 [cytosol] + NAD+ [cytosol]. NADH dehydrogenase (menaquinone-8 & 3 protons) (periplasm) (EC 1.6.5.3), encoded by k141_154_72.
- H+ + Menaquinone 8 + NADPH => Menaquinol 8 + NADP+ in the cytosol. NADPH Quinone Reductase (Menaquinone-8), encoded by k141_154_71 and k141_60_42.